Anaplerotic Reactions in an organism or community that the file does not name
Subsystem of CS_bin_15_pep (JianfengLiu1/Biohydrogen_GEMs_iMeta), a genome-scale metabolic model of an organism or community that the file does not name. It holds 4 reactions and 3 genes.
The model file names no subsystems; reactions are grouped by the subsystem or pathway that their identifiers have in BiGG, VMH, KEGG or MetaCyc, so a group may be only a fragment of its pathway.

- L-Malate + NADP+ -> CO2 + NADPH + Pyruvate in the cytosol. Malic enzyme (NADP) (EC 1.1.1.40), encoded by CS_bin_15_GM001995.
- H2O + Diphosphate -> H+ + 2 Phosphate in the cytosol. Inorganic diphosphatase (EC 3.6.1.1), encoded by CS_bin_15_GM001473.
- H2O + Inorganic triphosphate -> H+ + Phosphate + Diphosphate in the cytosol. Inorganic triphosphatase (EC 3.6.1.25), encoded by CS_bin_15_GM001473.
- ATP + Oxaloacetate -> ADP + CO2 + Phosphoenolpyruvate in the cytosol. Phosphoenolpyruvate carboxykinase (EC 4.1.1.49), encoded by CS_bin_15_GM001287.

Genes: CS_bin_15_GM001995, CS_bin_15_GM001473, CS_bin_15_GM001287